Pathway: Biosynthesis of secondary metabolites - Chondrus crispus (carragheen) (part 2 of 3)
KEGG pathway ccp01110
Organism: Chondrus crispus (carragheen) (Eukaryotes > Plants > Red algae > Florideophyceae)
The steps and any description are KEGG's general ones. This genome's genes are matched to them by orthology.
Only part of this genome's gene assignments is listed here.

Glyoxylate cycle (module M00012, partly present)
5) Acetyl-CoA + Glyoxylate => (S)-Malate. Reaction R00472 or R00473 then R10612.
6) (S)-Malate <=> Oxaloacetate. (S)-Malate + NAD+ <=> Oxaloacetate + NADH + H+ (R00342, EC 1.1.1.37). Catalysed by malate dehydrogenase: CHC_T00008733001, CHC_T00009350001; malate dehydrogenase: CHC_T00008600001.

Ornithine-ammonia cycle (module M00978, partly present)
1) Ammonia <=> L-Glutamine. ATP + L-Glutamate + Ammonia <=> ADP + Orthophosphate + L-Glutamine (R00253, EC 6.3.1.2). Catalysed by glutamine synthetase: CHC_T00005451001, CHC_T00005454001, CHC_T00010135001.
2) L-Glutamine <=> Carbamoyl phosphate. 2 ATP + L-Glutamine + HCO3- + H2O <=> 2 ADP + Orthophosphate + L-Glutamate + Carbamoyl phosphate (R00575, EC 6.3.5.5). Catalysed by carbamoyl-phosphate synthase large subunit: CHC_T00008596001; carbamoyl-phosphate synthase / aspartate carbamoyltransferase / dihydroorotase: CHC_T00010056001.
3) Carbamoyl phosphate <=> L-Citrulline. Carbamoyl phosphate + L-Ornithine <=> Orthophosphate + L-Citrulline (R01398, EC 2.1.3.3). Catalysed by ornithine carbamoyltransferase: CHC_T00005123001.
4) L-Citrulline <=> N-(L-Arginino)succinate. Reaction R01954.
5) N-(L-Arginino)succinate <=> L-Arginine. N-(L-Arginino)succinate <=> Fumarate + L-Arginine (R01086, EC 4.3.2.1). Catalysed by argininosuccinate lyase: CHC_T00004007001.
6) L-Arginine <=> CO2 + Ammonia. Reaction R13308.

Phenylalanine biosynthesis, chorismate => phenylpyruvate => phenylalanine (module M00024, partly present)
1) Chorismate <=> Prephenate (R01715, EC 5.4.99.5). Catalysed by chorismate mutase: CHC_T00003833001.
2) Prephenate <=> Phenylpyruvate. Prephenate <=> Phenylpyruvate + H2O + CO2 (R01373, EC 4.2.1.51, 4.2.1.91). Catalysed by arogenate/prephenate dehydratase: CHC_T00003465001.
3) Phenylpyruvate <=> L-Phenylalanine. L-Phenylalanine + 2-Oxoglutarate <=> Phenylpyruvate + L-Glutamate (R00694, EC 2.6.1.1, 2.6.1.5, 2.6.1.9). Catalysed by tyrosine aminotransferase: CHC_T00008863001; histidinol-phosphate aminotransferase: CHC_T00009141001; aspartate aminotransferase, cytoplasmic: CHC_T00009477001; aspartate aminotransferase, mitochondrial: CHC_T00005085001.

Trehalose biosynthesis, D-glucose-1P => trehalose (module M00565, partly present)
1) D-Glucose 1-phosphate <=> ADP-glucose. Reaction R00948.
2) ADP-glucose <=> Amylose. ADP-glucose + Amylose <=> ADP + Amylose (R02421, EC 2.4.1.21). Catalysed by starch synthase: CHC_T00009277001.
3) Amylose <=> Starch (R02110, EC 2.4.1.18). Catalysed by 1,4-alpha-glucan branching enzyme: CHC_T00008662001.
4) Starch <=> Maltodextrin. Starch + n H2O <=> (n+1) Maltodextrin (R11261, EC 3.2.1.68). Catalysed by isoamylase: CHC_T00008313001, CHC_T00009540001.
5) Maltodextrin <=> 1-alpha-D-[(1->4)-alpha-D-Glucosyl](n-1)-alpha-D-glucopyranoside. Reaction R01824.
6) 1-alpha-D-[(1->4)-alpha-D-Glucosyl](n-1)-alpha-D-glucopyranoside <=> alpha,alpha-Trehalose. Reaction R11256.

Leucine biosynthesis, 2-oxoisovalerate => 2-oxoisocaproate (module M00432, partly present)
1) 3-Methyl-2-oxobutanoic acid + Acetyl-CoA <=> alpha-Isopropylmalate. alpha-Isopropylmalate + CoA <=> Acetyl-CoA + 3-Methyl-2-oxobutanoic acid + H2O (R01213, EC 2.3.3.13). Catalysed by 2-isopropylmalate synthase: CHC_T00008989001, CHC_T00009551001.
2) alpha-Isopropylmalate <=> (2R,3S)-3-Isopropylmalate. alpha-Isopropylmalate <=> 2-Isopropylmaleate + H2O (R03968, EC 4.2.1.33). Catalysed by 3-isopropylmalate/(R)-2-methylmalate dehydratase large subunit: CHC_T00009184001; 3-isopropylmalate/(R)-2-methylmalate dehydratase small subunit: CHC_T00009087001. Then: (2R,3S)-3-Isopropylmalate <=> 2-Isopropylmaleate + H2O (R04001, EC 4.2.1.33). Catalysed by 3-isopropylmalate/(R)-2-methylmalate dehydratase large subunit: CHC_T00009184001; 3-isopropylmalate/(R)-2-methylmalate dehydratase small subunit: CHC_T00009087001.
3) (2R,3S)-3-Isopropylmalate => 4-Methyl-2-oxopentanoate. Reaction R04426 then R01652.

Zeaxanthin biosynthesis, lycopene => beta-carotene => zeaxanthin (module M01045, partly present)
1) Lycopene <=> gamma-Carotene (R05341, EC 5.5.1.19). Catalysed by lycopene beta-cyclase: CHC_T00002318001, CHC_T00003979001.
2) gamma-Carotene <=> beta-Carotene (R03824, EC 5.5.1.19). Catalysed by lycopene beta-cyclase: CHC_T00002318001, CHC_T00003979001.
3) beta-Carotene <=> beta-Cryptoxanthin. Reaction R07558.
4) beta-Cryptoxanthin <=> Zeaxanthin. Reaction R07559.

Further reactions
(S)-2,3-Epoxysqualene <=> Cycloartenol (R03200, EC 5.4.99.8). Catalysed by cycloartenol synthase: CHC_T00008265001.
Cycloeucalenol <=> Obtusifoliol (R03775, EC 5.5.1.9). Catalysed by cycloeucalenol cycloisomerase: CHC_T00002985001.
Obtusifoliol <=> 4alpha-Methyl-5alpha-ergosta-8,14,24(28)-trien-3beta-ol. Obtusifoliol + 3 [Reduced NADPH---hemoprotein reductase] + 3 Oxygen <=> 4alpha-Methyl-5alpha-ergosta-8,14,24(28)-trien-3beta-ol + Formate + 3 [Oxidized NADPH---hemoprotein reductase] + 4 H2O (R05731, EC 1.14.14.154). Catalysed by sterol 14alpha-demethylase: CHC_T00009303001.
4alpha-Methyl-5alpha-ergosta-8,14,24(28)-trien-3beta-ol <=> 4alpha-Methylfecosterol. 4alpha-Methyl-5alpha-ergosta-8,14,24(28)-trien-3beta-ol + NADPH + H+ <=> 4alpha-Methylfecosterol + NADP+ (R07483, EC 1.3.1.70). Catalysed by Delta14-sterol reductase: CHC_T00003466001.
24-Ethylidenelophenol <=> 4alpha-Carboxy-stigmasta-7,24(24(1))-dien-3beta-ol. 24-Ethylidenelophenol + 6 Ferrocytochrome b5 + 3 Oxygen + 6 H+ <=> 4alpha-Carboxy-stigmasta-7,24(24(1))-dien-3beta-ol + 6 Ferricytochrome b5 + 4 H2O (R12379, EC 1.14.18.11). Catalysed by plant 4alpha-monomethylsterol monooxygenase: CHC_T00010320001.
Delta7-Avenasterol <=> 5-Dehydroavenasterol. Delta7-Avenasterol + 2 Ferrocytochrome b5 + Oxygen + 2 H+ <=> 5-Dehydroavenasterol + 2 Ferricytochrome b5 + 2 H2O (R07486, EC 1.14.19.20). Catalysed by Delta7-sterol 5-desaturase: CHC_T00006481001.
Isofucosterol <=> beta-Sitosterol. Isofucosterol + NADPH + H+ <=> beta-Sitosterol + NADP+ (R07488, EC 1.3.1.-). Catalysed by Delta24-sterol reductase: CHC_T00002789001.
24-Methylenelophenol <=> 3beta-Hydroxyergosta-7,24(24(1))-dien-4alpha-carboxylate. 24-Methylenelophenol + 6 Ferrocytochrome b5 + 3 Oxygen + 6 H+ <=> 3beta-Hydroxyergosta-7,24(24(1))-dien-4alpha-carboxylate + 6 Ferricytochrome b5 + 4 H2O (R12378, EC 1.14.18.11). Catalysed by plant 4alpha-monomethylsterol monooxygenase: CHC_T00010320001.
Episterol <=> 5-Dehydroepisterol. Episterol + 2 Ferrocytochrome b5 + Oxygen + 2 H+ <=> 5-Dehydroepisterol + 2 Ferricytochrome b5 + 2 H2O (R07491, EC 1.14.19.20). Catalysed by Delta7-sterol 5-desaturase: CHC_T00006481001.
24-Methylenecholesterol <=> Campesterol. 24-Methylenecholesterol + NADPH + H+ <=> Campesterol + NADP+ (R07493, EC 1.3.1.-). Catalysed by Delta24-sterol reductase: CHC_T00002789001.
trans,trans-Farnesyl diphosphate <=> Presqualene diphosphate. 2 trans,trans-Farnesyl diphosphate <=> Diphosphate + Presqualene diphosphate (R00702, EC 2.5.1.21). Catalysed by farnesyl-diphosphate farnesyltransferase: CHC_T00001581001.
Presqualene diphosphate <=> Squalene. Presqualene diphosphate + NADPH + H+ <=> Diphosphate + Squalene + NADP+ (R02872, EC 2.5.1.21). Catalysed by farnesyl-diphosphate farnesyltransferase: CHC_T00001581001.
Lanosterol <=> 4,4-Dimethyl-5alpha-cholesta-8,14,24-trien-3beta-ol. Lanosterol + 3 [Reduced NADPH---hemoprotein reductase] + 3 Oxygen <=> 4,4-Dimethyl-5alpha-cholesta-8,14,24-trien-3beta-ol + Formate + 3 [Oxidized NADPH---hemoprotein reductase] + 4 H2O (R05640, EC 1.14.14.154). Catalysed by sterol 14alpha-demethylase: CHC_T00009303001.
4,4-Dimethyl-5alpha-cholesta-8,14,24-trien-3beta-ol <=> 14-Demethyllanosterol. 14-Demethyllanosterol + NADP+ <=> 4,4-Dimethyl-5alpha-cholesta-8,14,24-trien-3beta-ol + NADPH + H+ (R05639, EC 1.3.1.70). Catalysed by Delta14-sterol reductase: CHC_T00003466001.
Fecosterol <=> Episterol (R07497). Catalysed by C-8 sterol isomerase: CHC_T00001257001.
OPC8-CoA <=> trans-2-Enoyl-OPC8-CoA. OPC8-CoA + FAD <=> trans-2-Enoyl-OPC8-CoA + FADH2 (R07888, EC 1.3.3.6). Catalysed by acyl-CoA oxidase: CHC_T00007910001, CHC_T00008400001, CHC_T00008478001, CHC_T00008935001, CHC_T00009142001, CHC_T00009531001.
trans-2-Enoyl-OPC8-CoA <=> 3-Oxo-OPC8-CoA. 3-Hydroxy-OPC8-CoA <=> trans-2-Enoyl-OPC8-CoA + H2O (R07889, EC 4.2.1.17). Catalysed by enoyl-CoA hydratase/3-hydroxyacyl-CoA dehydrogenase: CHC_T00009349001.
trans-2-Enoyl-OPC8-CoA <=> 3-Oxo-OPC8-CoA. 3-Hydroxy-OPC8-CoA + NAD+ <=> 3-Oxo-OPC8-CoA + NADH + H+ (R07890, EC 1.1.1.211, 1.1.1.35). Catalysed by enoyl-CoA hydratase/3-hydroxyacyl-CoA dehydrogenase: CHC_T00009349001.
OPC6-CoA <=> trans-2-Enoyl-OPC6-CoA. OPC6-CoA + FAD <=> trans-2-Enoyl-OPC6-CoA + FADH2 (R07892, EC 1.3.3.6). Catalysed by acyl-CoA oxidase: CHC_T00007910001, CHC_T00008400001, CHC_T00008478001, CHC_T00008935001, CHC_T00009142001, CHC_T00009531001.
trans-2-Enoyl-OPC6-CoA <=> 3-Oxo-OPC6-CoA. 3-Hydroxy-OPC6-CoA <=> trans-2-Enoyl-OPC6-CoA + H2O (R07893, EC 4.2.1.17). Catalysed by enoyl-CoA hydratase/3-hydroxyacyl-CoA dehydrogenase: CHC_T00009349001.
trans-2-Enoyl-OPC6-CoA <=> 3-Oxo-OPC6-CoA. 3-Hydroxy-OPC6-CoA + NAD+ <=> 3-Oxo-OPC6-CoA + NADH + H+ (R07894, EC 1.1.1.211, 1.1.1.35). Catalysed by enoyl-CoA hydratase/3-hydroxyacyl-CoA dehydrogenase: CHC_T00009349001.
OPC4-CoA <=> trans-2-Enoyl-OPC4-CoA. OPC4-CoA + FAD <=> trans-2-Enoyl-OPC4-CoA + FADH2 (R07896, EC 1.3.3.6). Catalysed by acyl-CoA oxidase: CHC_T00007910001, CHC_T00008400001, CHC_T00008478001, CHC_T00008935001, CHC_T00009142001, CHC_T00009531001.
trans-2-Enoyl-OPC4-CoA <=> 3-Oxo-OPC4-CoA. 3-Hydroxy-OPC4-CoA <=> trans-2-Enoyl-OPC4-CoA + H2O (R07897, EC 4.2.1.17). Catalysed by enoyl-CoA hydratase/3-hydroxyacyl-CoA dehydrogenase: CHC_T00009349001.
trans-2-Enoyl-OPC4-CoA <=> 3-Oxo-OPC4-CoA. 3-Hydroxy-OPC4-CoA + NAD+ <=> 3-Oxo-OPC4-CoA + NADH + H+ (R07898, EC 1.1.1.211, 1.1.1.35). Catalysed by enoyl-CoA hydratase/3-hydroxyacyl-CoA dehydrogenase: CHC_T00009349001.
15-cis-Phytoene <=> 15,9'-dicis-Phytofluene. 15-cis-Phytoene + Plastoquinone <=> 15,9'-dicis-Phytofluene + Plastoquinol (R09653, EC 1.3.5.5). Catalysed by 15-cis-phytoene desaturase: CHC_T00009492001.
15,9'-dicis-Phytofluene <=> 9,15,9'-tricis-zeta-Carotene. 15,9'-dicis-Phytofluene + Plastoquinone <=> 9,15,9'-tricis-zeta-Carotene + Plastoquinol (R09654, EC 1.3.5.5). Catalysed by 15-cis-phytoene desaturase: CHC_T00009492001.
9,15,9'-tricis-zeta-Carotene <=> 9,9'-dicis-zeta-Carotene (R09655, EC 5.2.1.12). Catalysed by zeta-carotene isomerase: CHC_T00001067001.
9,9'-dicis-zeta-Carotene <=> 7,9,9'-tricis-Neurosporene. 9,9'-dicis-zeta-Carotene + Quinone <=> 7,9,9'-tricis-Neurosporene + Hydroquinone (R09656, EC 1.3.5.6). Catalysed by zeta-carotene desaturase: CHC_T00008407001.
7,9,9'-tricis-Neurosporene <=> 7,9,7',9'-tetracis-Lycopene. 7,9,9'-tricis-Neurosporene + Quinone <=> 7,9,7',9'-tetracis-Lycopene + Hydroquinone (R09658, EC 1.3.5.6). Catalysed by zeta-carotene desaturase: CHC_T00008407001.
all-trans-Phytofluene <=> all-trans-zeta-Carotene. all-trans-Phytofluene + Acceptor <=> all-trans-zeta-Carotene + Reduced acceptor (R04787, EC 1.3.5.5). Catalysed by 15-cis-phytoene desaturase: CHC_T00009492001.
all-trans-zeta-Carotene <=> all-trans-Neurosporene. all-trans-zeta-Carotene + Reduced acceptor + Oxygen <=> all-trans-Neurosporene + 2 H2O + Acceptor (R04798, EC 1.3.5.6). Catalysed by zeta-carotene desaturase: CHC_T00008407001.
all-trans-Neurosporene <=> Lycopene. all-trans-Neurosporene + Reduced acceptor + Oxygen <=> Lycopene + Acceptor + 2 H2O (R04800, EC 1.3.5.6). Catalysed by zeta-carotene desaturase: CHC_T00008407001.
Acetyl-CoA <=> Acetoacetyl-CoA. 2 Acetyl-CoA <=> CoA + Acetoacetyl-CoA (R00238, EC 2.3.1.9). Catalysed by acetyl-CoA C-acetyltransferase: CHC_T00008981001.
Acetoacetyl-CoA + Acetyl-CoA <=> (S)-3-Hydroxy-3-methylglutaryl-CoA. (S)-3-Hydroxy-3-methylglutaryl-CoA + CoA <=> Acetyl-CoA + H2O + Acetoacetyl-CoA (R01978, EC 2.3.3.10). Catalysed by hydroxymethylglutaryl-CoA synthase: CHC_T00008149001.
4-Hydroxybenzoate + all-trans-Polyprenyl diphosphate <=> 4-Hydroxy-3-polyprenylbenzoate. all-trans-Polyprenyl diphosphate + 4-Hydroxybenzoate <=> 4-Hydroxy-3-polyprenylbenzoate + Diphosphate (R05000, EC 2.5.1.39). Catalysed by 4-hydroxybenzoate polyprenyltransferase: CHC_T00002263001.
Indoleglycerol phosphate <=> Indole. Indoleglycerol phosphate <=> Indole + D-Glyceraldehyde 3-phosphate (R02340, EC 4.2.1.20). Catalysed by tryptophan synthase beta chain: CHC_T00009102001; tryptophan synthase beta chain: CHC_T00008401001.
L-Methionine <=> S-Adenosyl-L-methionine. Orthophosphate + Diphosphate + S-Adenosyl-L-methionine <=> ATP + L-Methionine + H2O (R00177, EC 2.5.1.6). Catalysed by S-adenosylmethionine synthetase: CHC_T00001840001, CHC_T00002078001, CHC_T00006961001, CHC_T00008826001.
Chorismate <=> Anthranilate. Chorismate + Ammonia <=> Anthranilate + Pyruvate + H2O (R00985, EC 4.1.3.27). Catalysed by anthranilate synthase component I: CHC_T00008898001.
Chorismate <=> Anthranilate. Chorismate + L-Glutamine <=> Anthranilate + Pyruvate + L-Glutamate (R00986, EC 4.1.3.27). Catalysed by anthranilate synthase component I: CHC_T00008898001.
Anthranilate <=> N-(5-Phospho-D-ribosyl)anthranilate. N-(5-Phospho-D-ribosyl)anthranilate + Diphosphate <=> Anthranilate + 5-Phospho-alpha-D-ribose 1-diphosphate (R01073, EC 2.4.2.18). Catalysed by anthranilate phosphoribosyltransferase: CHC_T00004022001.
N-(5-Phospho-D-ribosyl)anthranilate <=> 1-(2-Carboxyphenylamino)-1-deoxy-D-ribulose 5-phosphate (R03509, EC 5.3.1.24). Catalysed by phosphoribosylanthranilate isomerase: CHC_T00003361001.
1-(2-Carboxyphenylamino)-1-deoxy-D-ribulose 5-phosphate <=> Indoleglycerol phosphate. 1-(2-Carboxyphenylamino)-1-deoxy-D-ribulose 5-phosphate <=> Indoleglycerol phosphate + CO2 + H2O (R03508, EC 4.1.1.48). Catalysed by indole-3-glycerol phosphate synthase: CHC_T00008561001.
Indoleglycerol phosphate <=> L-Tryptophan. L-Serine + Indoleglycerol phosphate <=> L-Tryptophan + D-Glyceraldehyde 3-phosphate + H2O (R02722, EC 4.2.1.20). Catalysed by tryptophan synthase beta chain: CHC_T00009102001; tryptophan synthase beta chain: CHC_T00008401001.
3-Methyl-2-oxobutanoic acid <=> 2-Dehydropantoate. 5,10-Methylenetetrahydrofolate + 3-Methyl-2-oxobutanoic acid + H2O <=> Tetrahydrofolate + 2-Dehydropantoate (R01226, EC 2.1.2.11). Catalysed by 3-methyl-2-oxobutanoate hydroxymethyltransferase: CHC_T00001868001.
delta-Carotene <=> alpha-Carotene (R06962, EC 5.5.1.19). Catalysed by lycopene beta-cyclase: CHC_T00002318001, CHC_T00003979001.
Torulene <=> 4'-Apo-beta,psi-caroten-4'-al. Torulene + Oxygen <=> 4'-Apo-beta,psi-caroten-4'-al + 3-Methyl-2-butenal (R09782, EC 1.13.11.59). Catalysed by torulene dioxygenase: CHC_T00003476001, CHC_T00004955001.
L-Arogenate <=> L-Tyrosine. L-Arogenate + NADP+ <=> L-Tyrosine + CO2 + NADPH + H+ (R00733, EC 1.3.1.78). Catalysed by arogenate dehydrogenase (NADP+), plant: CHC_T00003598001.
L-Arogenate <=> L-Phenylalanine. L-Arogenate <=> L-Phenylalanine + H2O + CO2 (R00691, EC 4.2.1.51, 4.2.1.91). Catalysed by arogenate/prephenate dehydratase: CHC_T00003465001.
24-Methylenecholesterol <=> 24-epi-Campesterol. 24-Methylenecholesterol + NADPH + H+ <=> 24-epi-Campesterol + NADP+ (R11096, EC 1.3.1.-). Catalysed by Delta24-sterol reductase: CHC_T00002789001.
trans,trans-Farnesyl diphosphate <=> ditrans,polycis-Polyprenyl diphosphate. trans,trans-Farnesyl diphosphate + n Isopentenyl diphosphate <=> ditrans,polycis-Polyprenyl diphosphate + n Diphosphate (R05556, EC 2.5.1.87). Catalysed by ditrans,polycis-polyprenyl diphosphate synthase: CHC_T00001389001.
trans,trans-Farnesyl diphosphate <=> S-Farnesyl protein. trans,trans-Farnesyl diphosphate + Protein-cysteine <=> S-Farnesyl protein + Diphosphate (R09844, EC 2.5.1.58). Catalysed by protein farnesyltransferase subunit beta: CHC_T00003240001; protein farnesyltransferase/geranylgeranyltransferase type-1 subunit alpha: CHC_T00003446001.
S-Farnesyl protein <=> Protein C-terminal S-farnesyl-L-cysteine. S-Farnesyl protein + H2O <=> Protein C-terminal S-farnesyl-L-cysteine + Peptide (R09845, EC 3.4.24.84). Catalysed by STE24 endopeptidase: CHC_T00003694001; intramembrane prenyl-peptidase: CHC_T00002173001.
Protein C-terminal S-farnesyl-L-cysteine <=> Protein C-terminal S-farnesyl-L-cysteine methyl ester. S-Adenosyl-L-methionine + Protein C-terminal S-farnesyl-L-cysteine <=> S-Adenosyl-L-homocysteine + Protein C-terminal S-farnesyl-L-cysteine methyl ester (R04496, EC 2.1.1.100). Catalysed by protein-S-isoprenylcysteine O-methyltransferase: CHC_T00007107001.
Farnesylcysteine <=> 2-trans,6-trans-Farnesal. Farnesylcysteine + Oxygen + H2O <=> 2-trans,6-trans-Farnesal + L-Cysteine + Hydrogen peroxide (R09562, EC 1.8.3.5, 1.8.3.6). Catalysed by prenylcysteine oxidase / farnesylcysteine lyase: CHC_T00001248001.
Lanosterol <=> 4,4-Dimethyl-5alpha-cholesta-8,14,24-trien-3beta-ol. Lanosterol + 6 Reduced ferredoxin + 6 H+ + 3 Oxygen <=> 4,4-Dimethyl-5alpha-cholesta-8,14,24-trien-3beta-ol + Formate + 6 Oxidized ferredoxin + 4 H2O (R12323, EC 1.14.15.36). Catalysed by sterol 14alpha-demethylase: CHC_T00009303001.
Zymosterol <=> 5alpha-Cholest-8-en-3beta-ol. Zymosterol + NADPH + H+ <=> 5alpha-Cholest-8-en-3beta-ol + NADP+ (R07498, EC 1.3.1.72). Catalysed by Delta24-sterol reductase: CHC_T00002789001.
Acyl-carrier protein + Malonyl-CoA <=> Malonyl-[acyl-carrier protein]. Malonyl-CoA + Acyl-carrier protein <=> CoA + Malonyl-[acyl-carrier protein] (R01626, EC 2.3.1.39). Catalysed by [acyl-carrier-protein] S-malonyltransferase: CHC_T00008765001.
Acetyl-CoA + Oxaloacetate <=> Citrate. ATP + Citrate + CoA <=> ADP + Orthophosphate + Acetyl-CoA + Oxaloacetate (R00352, EC 2.3.3.8). Catalysed by ATP citrate (pro-S)-lyase: CHC_T00009045001, CHC_T00009158001.
Acetyl-CoA <=> Malonyl-CoA. ATP + Acetyl-CoA + HCO3- <=> ADP + Orthophosphate + Malonyl-CoA (R00742, EC 6.4.1.2). Catalysed by acetyl-CoA carboxylase, biotin carboxylase subunit: CHC_T00007145001; acetyl-CoA carboxylase / biotin carboxylase 1: CHC_T00009359001.
Acetate <=> Acetyl-CoA. ATP + Acetate + CoA <=> AMP + Diphosphate + Acetyl-CoA (R00235, EC 6.2.1.1). Catalysed by acetyl-CoA synthetase: CHC_T00008320001.
Acetaldehyde <=> Acetate. Acetaldehyde + NADP+ + H2O <=> Acetate + NADPH + H+ (R00711, EC 1.2.1.5). Catalysed by aldehyde dehydrogenase (NAD(P)+): CHC_T00008341001.
Very-long-chain acyl-CoA + Malonyl-CoA <=> Very-long-chain 3-oxoacyl-CoA. Very-long-chain acyl-CoA + Malonyl-CoA <=> Very-long-chain 3-oxoacyl-CoA + CO2 + CoA (R10825, EC 2.3.1.199). Catalysed by fatty acid elongase 3: CHC_T00009084001; 3-ketoacyl-CoA synthase: CHC_T00009104001.
Malonyl-CoA <=> Dodecanoyl-[acyl-carrier protein]. Malonyl-CoA + Acetyl-CoA <=> Dodecanoyl-[acyl-carrier protein] (R11671). Catalysed by 3-oxoacyl-[acyl-carrier protein] reductase: CHC_T00008517001; enoyl-[acyl-carrier protein] reductase I: CHC_T00009325001; [acyl-carrier-protein] S-malonyltransferase: CHC_T00008765001.
4-Hydroxybenzoate + all-trans-Nonaprenyl diphosphate <=> 3-Nonaprenyl-4-hydroxybenzoate. all-trans-Nonaprenyl diphosphate + 4-Hydroxybenzoate <=> Diphosphate + 3-Nonaprenyl-4-hydroxybenzoate (R07273, EC 2.5.1.39). Catalysed by 4-hydroxybenzoate polyprenyltransferase: CHC_T00002263001.
L-Aspartate <=> Oxaloacetate. L-Aspartate + 2-Oxoglutarate <=> Oxaloacetate + L-Glutamate (R00355, EC 2.6.1.1). Catalysed by aspartate aminotransferase, cytoplasmic: CHC_T00009477001; aspartate aminotransferase, mitochondrial: CHC_T00005085001.
Pyruvate <=> Phosphoenolpyruvate. ATP + Pyruvate <=> ADP + Phosphoenolpyruvate (R00200, EC 2.7.1.40). Catalysed by pyruvate kinase: CHC_T00008482001, CHC_T00008530001, CHC_T00008652001.
Pyruvate <=> Acetyl-CoA. Pyruvate + CoA + NAD+ <=> Acetyl-CoA + CO2 + NADH + H+ (R00209, EC 1.2.1.104). Catalysed by pyruvate dehydrogenase E1 component subunit alpha: pdhA (CHC_725), CHC_T00008732001; pyruvate dehydrogenase E1 component subunit beta: CHC_T00008442001; dihydrolipoyl dehydrogenase: CHC_T00008441001, CHC_T00010287001; pyruvate dehydrogenase E2 component (dihydrolipoyllysine-residue acetyltransferase): CHC_T00004322001, CHC_T00007380001, CHC_T00007488001.
Sinapyl alcohol <=> Syringyl lignin (R03919, EC 1.11.1.7). Catalysed by peroxiredoxin 6: CHC_T00001518001, CHC_T00010097001.
L-Tyrosine <=> 3-(4-Hydroxyphenyl)pyruvate. L-Tyrosine + 2-Oxoglutarate <=> 3-(4-Hydroxyphenyl)pyruvate + L-Glutamate (R00734, EC 2.6.1.1, 2.6.1.5, 2.6.1.9). Catalysed by tyrosine aminotransferase: CHC_T00008863001; histidinol-phosphate aminotransferase: CHC_T00009141001; aspartate aminotransferase, cytoplasmic: CHC_T00009477001; aspartate aminotransferase, mitochondrial: CHC_T00005085001.
Coniferyl alcohol <=> Guaiacyl lignin (R02596, EC 1.11.1.7). Catalysed by peroxiredoxin 6: CHC_T00001518001, CHC_T00010097001.
4-Coumaryl alcohol <=> p-Hydroxyphenyl lignin (R04007, EC 1.11.1.7). Catalysed by peroxiredoxin 6: CHC_T00001518001, CHC_T00010097001.
Geranylgeranyl diphosphate <=> Phytyl diphosphate. Geranylgeranyl diphosphate + 3 H+ + 3 NADPH <=> Phytyl diphosphate + 3 NADP+ (R02063, EC 1.3.1.83). Catalysed by geranylgeranyl diphosphate/geranylgeranyl-bacteriochlorophyllide a reductase: CHC_T00009478001.
all-trans-Neurosporene <=> beta-Zeacarotene (R04801, EC 5.5.1.19). Catalysed by lycopene beta-cyclase: CHC_T00002318001, CHC_T00003979001.
Dimethylallyl diphosphate <=> 1-Hydroxy-2-methyl-2-butenyl 4-diphosphate. Dimethylallyl diphosphate + 2 Oxidized ferredoxin + H2O <=> 1-Hydroxy-2-methyl-2-butenyl 4-diphosphate + 2 Reduced ferredoxin + 2 H+ (R08210, EC 1.17.7.4). Catalysed by 4-hydroxy-3-methylbut-2-en-1-yl diphosphate reductase: CHC_T00008841001.
2-Oxoglutarate <=> Succinyl-CoA. 2-Oxoglutarate + CoA + NAD+ <=> Succinyl-CoA + CO2 + NADH + H+ (R08549, EC 1.2.1.105). Catalysed by 2-oxoglutarate dehydrogenase E1 component: CHC_T00008312001; dihydrolipoyl dehydrogenase: CHC_T00008441001, CHC_T00010287001; 2-oxoglutarate dehydrogenase E2 component (dihydrolipoamide succinyltransferase): CHC_T00010023001.
L-Glutamate <=> N-Acetyl-L-glutamate. Acetyl-CoA + L-Glutamate <=> CoA + N-Acetyl-L-glutamate (R00259, EC 2.3.1.1). Catalysed by glutamate N-acetyltransferase / amino-acid N-acetyltransferase: CHC_T00008260001; amino-acid N-acetyltransferase: CHC_T00008357001.
N-Acetyl-L-glutamate <=> N-Acetyl-L-glutamate 5-phosphate. ATP + N-Acetyl-L-glutamate <=> ADP + N-Acetyl-L-glutamate 5-phosphate (R02649, EC 2.7.2.8). Catalysed by acetylglutamate kinase: argB (CHC_395).
Uroporphyrinogen I <=> Coproporphyrinogen I. Uroporphyrinogen I <=> Coproporphyrinogen I + 4 CO2 (R04972, EC 4.1.1.37). Catalysed by uroporphyrinogen decarboxylase: CHC_T00008531001.
Coproporphyrinogen III <=> Coproporphyrin III. Coproporphyrinogen III + 3 Oxygen <=> Coproporphyrin III + 3 Hydrogen peroxide (R04178, EC 1.3.3.15). Catalysed by protoporphyrinogen/coproporphyrinogen III oxidase: CHC_T00000813001, CHC_T00004880001.
Protoporphyrin <=> Magnesium protoporphyrin. ATP + Protoporphyrin + Magnesium cation + H2O <=> ADP + Orthophosphate + Magnesium protoporphyrin + 2 H+ (R03877, EC 6.6.1.1). Catalysed by magnesium chelatase subunit H: CHC_T00000990001, CHC_T00008422001; magnesium chelatase subunit D: CHC_T00008429001.
Heme <=> Heme O. Heme + H2O + trans,trans-Farnesyl diphosphate <=> Heme O + Diphosphate (R07411, EC 2.5.1.141). Catalysed by heme o synthase: CHC_T00005639001.
Heme <=> Biliverdin. Heme + 6 Reduced ferredoxin + 3 Oxygen + 6 H+ <=> Biliverdin + Fe2+ + CO + 6 Oxidized ferredoxin + 3 H2O (R11579, EC 1.14.15.20). Catalysed by heme oxygenase (biliverdin-producing, ferredoxin): pbsA (CHC_705), CHC_T00006260001.
3-Phospho-D-glycerate <=> 3-Phospho-D-glyceroyl phosphate. ATP + 3-Phospho-D-glycerate <=> ADP + 3-Phospho-D-glyceroyl phosphate (R01512, EC 2.7.2.3). Catalysed by phosphoglycerate kinase: CHC_T00004105001, CHC_T00009179001.
3-Phospho-D-glycerate <=> 3-Phosphonooxypyruvate. 3-Phospho-D-glycerate + NAD+ <=> 3-Phosphonooxypyruvate + NADH + H+ (R01513, EC 1.1.1.95). Catalysed by D-3-phosphoglycerate dehydrogenase / 2-oxoglutarate reductase: CHC_T00003586001.
L-Serine <=> Pyruvate. L-Serine <=> Pyruvate + Ammonia (R00220, EC 4.3.1.17, 4.3.1.19). Catalysed by threonine dehydratase: CHC_T00007475001; L-serine/L-threonine ammonia-lyase: CHC_T00009480001.
L-Serine <=> O-Phospho-L-serine. O-Phospho-L-serine + H2O <=> L-Serine + Orthophosphate (R00582, EC 3.1.3.3). Catalysed by phosphoserine phosphatase: CHC_T00007222001.
O-Phospho-L-serine <=> 3-Phosphonooxypyruvate. O-Phospho-L-serine + 2-Oxoglutarate <=> 3-Phosphonooxypyruvate + L-Glutamate (R04173, EC 2.6.1.52). Catalysed by phosphoserine aminotransferase: CHC_T00000094001, CHC_T00009221001.
L-Cystathionine <=> L-Homocysteine. L-Cystathionine + H2O <=> L-Homocysteine + Ammonia + Pyruvate (R01286, EC 4.4.1.13). Catalysed by cysteine-S-conjugate beta-lyase: CHC_T00008829001.
L-Homocysteine <=> L-Methionine. 5-Methyltetrahydrofolate + L-Homocysteine <=> Tetrahydrofolate + L-Methionine (R00946, EC 2.1.1.13). Catalysed by 5-methyltetrahydrofolate--homocysteine methyltransferase: CHC_T00005524001.
2-(2'-Methylthio)ethylmalic acid <=> 3-(2'-Methylthio)ethylmalic acid (R08620, EC 4.2.1.170). Catalysed by 3-isopropylmalate/(R)-2-methylmalate dehydratase large subunit: CHC_T00009184001.
2-Oxo-5-methylthiopentanoic acid <=> Homomethionine. 2-Oxo-5-methylthiopentanoic acid + L-Amino acid <=> Homomethionine + 2-Oxo acid (R08622, EC 2.6.1.-). Catalysed by branched-chain amino acid aminotransferase: CHC_T00003864001.
L-Homocysteine <=> L-Methionine. 5-Methyltetrahydropteroyltri-L-glutamate + L-Homocysteine <=> Tetrahydropteroyltri-L-glutamate + L-Methionine (R04405, EC 2.1.1.14). Catalysed by 5-methyltetrahydropteroyltriglutamate--homocysteine methyltransferase: CHC_T00009326001.
2-Phospho-D-glycerate <=> Phosphoenolpyruvate. 2-Phospho-D-glycerate <=> Phosphoenolpyruvate + H2O (R00658, EC 4.2.1.11). Catalysed by enolase 1/2/3: CHC_T00008490001, CHC_T00008696001, CHC_T00009127001.
2-Phospho-D-glycerate <=> 3-Phospho-D-glycerate (R01518, EC 5.4.2.12). Catalysed by 2,3-bisphosphoglycerate-independent phosphoglycerate mutase: CHC_T00000449001, CHC_T00001519001, CHC_T00004201001, CHC_T00007707001.
Ammonia <=> L-Glutamine. L-Glutamine + H2O <=> L-Glutamate + Ammonia (R00256, EC 6.3.5.5). Catalysed by carbamoyl-phosphate synthase large subunit: CHC_T00008596001; carbamoyl-phosphate synthase / aspartate carbamoyltransferase / dihydroorotase: CHC_T00010056001.
L-Proline <=> (S)-1-Pyrroline-5-carboxylate. L-Proline + NAD+ <=> (S)-1-Pyrroline-5-carboxylate + NADH + H+ (R01248, EC 1.5.1.2). Catalysed by pyrroline-5-carboxylate reductase: CHC_T00001376001.
L-Proline <=> (S)-1-Pyrroline-5-carboxylate. L-Proline + NADP+ <=> (S)-1-Pyrroline-5-carboxylate + NADPH + H+ (R01251, EC 1.5.1.2). Catalysed by pyrroline-5-carboxylate reductase: CHC_T00001376001.
Links 1-Acylglycerol and Glycerol. 1-Acylglycerol + H2O <=> Glycerol + Fatty acid (R01351, EC 3.1.1.23). Catalysed by acylglycerol lipase: CHC_T00001533001, CHC_T00003275001.
Links Triacylglycerol and 1,2-Diacyl-sn-glycerol. Triacylglycerol + H2O <=> 1,2-Diacyl-sn-glycerol + Fatty acid (R02250, EC 3.1.1.3). Catalysed by TAG lipase / steryl ester hydrolase / phospholipase A2 / LPA acyltransferase: CHC_T00000853001.
1,2-Diacyl-sn-glycerol <=> Phosphatidate. Phosphatidate + H2O <=> 1,2-Diacyl-sn-glycerol + Orthophosphate (R02239, EC 3.1.3.4). Catalysed by phosphatidate phosphatase LPIN: CHC_T00000518001; diacylglycerol diphosphate phosphatase / phosphatidate phosphatase: CHC_T00009530001.
Phosphatidylserine <=> Phosphatidylethanolamine. Phosphatidylserine <=> Phosphatidylethanolamine + CO2 (R02055, EC 4.1.1.65). Catalysed by phosphatidylserine decarboxylase: CHC_T00008892001.
